AGORA2 Salmonella enterica subsp enterica serovar Agona str 05 O 06, a genome-scale metabolic model of Salmonella enterica subsp enterica serovar Agona str 05 O 06: subsystems with one or two reactions

Toluene degradation
1. (3S)-3-Hydroxyacyl-CoA:NAD+ oxidoreductase
   (Hydroxymethylphenyl)succinyl-CoA + Nicotinamide adenine dinucleotide <=> Benzoylsuccinyl-CoA + proton + Nicotinamide adenine dinucleotide - reduced  (cytosol)
   Genes: SA05_RS19095 or SA05_RS17470
2. 4-Carboxymethyl-4-methylbut-2-en-1,4-olide methylmutase
   4-Methylmuconolactone <=> 3-Methylmuconolactone  (cytosol)
   Genes: WP_000098736.1

Carbon fixation pathways in prokaryotes
1. 3-Hydroxypropionyl-CoA hydro-lyase
   3-hydroxypropanoyl-CoA(4-) <=> Water + acryloyl-CoA(4-)  (cytosol)
   Genes: (SA05_RS17470 or SA05_RS19095) or (SA05_RS12875 or WP_001069128.1)

alpha-Linolenic acid metabolism
1. 8-[(1R,2R)-3-oxo-2-{(Z)-pent-2-enyl}cyclopentyl]octanoate:NADP+ 4-oxidoreductase
   8-[(1R,2R)-3-Oxo-2-{(Z)-pent-2-enyl}cyclopentyl]octanoate + Nicotinamide adenine dinucleotide phosphate <=> 9(S),13(S)-12-Oxo-PDA + proton + Nicotinamide adenine dinucleotide phosphate - reduced  (cytosol)
   Genes: WP_000814346.1

Glycine, serine and threonine metabolism
1. 2-Aminobut-2-enoate aminohydrolase (spontaneous)
   2-Aminobut-2-enoate + Water <=> 2-Oxobutanoate + Ammonium  (cytosol)
   Genes: SA05_RS12560

Phosphonate and phosphinate metabolism
1. 2 aminoethylphosphonate pyruvate transaminase, EC 2.6.1.37
   (2-Aminoethyl)phosphonate + Pyruvate => L-alanine + Phosphonoacetaldehyde  (cytosol)
   Genes: SA05_RS22830

Atrazine degradation
1. biuret amidohydrolase
   Biuret + Water <=> Allophanate + Ammonium  (cytosol)
   Genes: WP_000114987.1 or SA05_RS28385
2. Biuret amidohydrolase
   Biuret + Water + proton <=> Carbon dioxide + Ammonium + Urea  (cytosol)
   Genes: SA05_RS28385 or WP_000114987.1

Transport, extracellular
1. Benzamide diffusion extracellular to periplasm
   Benzamide [extracellular space] <=> Benzamide [periplasm]

Benzoate degradation
1. 1,2-dihydrodihydroxybenzoate dehydrogenase, EC 1.3.1.25
   cis-1,2-dihydroxycyclohexa-3,5-diene-1-carboxylate + Nicotinamide adenine dinucleotide => Catechol + Carbon dioxide + proton + Nicotinamide adenine dinucleotide - reduced  (cytosol)
   Genes: WP_001112174.1
2. 4-Carboxy-2-hydroxymuconate semialdehyde Hydrolase
   4-Carboxy-2-hydroxymuconate semialdehyde + Water <=> 4-Carboxy-2-oxo-4-pentenoate + Formate + proton  (cytosol)
   Genes: WP_001098923.1 or SA05_RS17015

C5-branched dibasic acid metabolism
1. (3S)-citryl-CoA oxaloacetate-lyase (acetyl-CoA-forming)
   (3S)-Citryl-CoA <=> Acetyl-CoA + proton + Oxaloacetate  (cytosol)
   Genes: SA05_RS27360 or WP_000478653.1

Oxidative phosphorylation
1. Cytochrome c peroxidase, EC 1.11.1.5
   2 Ferrocytochrome C + Hydrogen peroxide + 2 proton => 2 Ferricytochrome c + 2 Water  (cytosol)
   Genes: WP_000724476.1
2. Inorganic Diphosphatase, EC 3.6.1.1
   Water + Diphosphate => proton + 2 hydrogenphosphate  (cytosol)
   Genes: (WP_000055079.1 or SA05_RS25455) or WP_001231950.1

Biosynthesis of siderophore group nonribosomal peptides
1. isochorismatase, EC 3.3.2.1
   Water + Isochorismate => 2,3-Dihydro-2,3-dihydroxybenzoate + Pyruvate  (cytosol)
   Genes: SA05_RS26060 or WP_001007164.1
2. 2,3-dihydro-2,3-dihydroxybenzoate dehydrogenase, EC 1.3.1.28
   2,3-Dihydro-2,3-dihydroxybenzoate + Nicotinamide adenine dinucleotide <=> 2,3-Dihydroxybenzoate + proton + Nicotinamide adenine dinucleotide - reduced  (cytosol)
   Genes: SA05_RS26065

Nicotine degradation
1. 2,6-dihydroxypseudooxynicotine hydrolase
   2,6-Dihydroxypseudooxynicotine + Water <=> 2,6-Dihydroxypyridine + 4-Methylaminobutyrate + proton  (cytosol)
   Genes: SA05_RS17015 or WP_001098923.1
2. 2,3-Dimethylmalate pyruvate-lyase
   2,3-Dimethylmalate <=> Propionate + Pyruvate  (cytosol)
   Genes: WP_000640013.1

tRNA Charging
1. glutamyl-tRNA reductase, EC 1.2.1.70
   L-Glutamyl-tRNA(Glu) + proton + Nicotinamide adenine dinucleotide phosphate - reduced => L-Glutamate 1-semialdehyde + Nicotinamide adenine dinucleotide phosphate + tRNA (Glu)  (cytosol)
   Genes: SA05_RS13355 or WP_000173208.1
2. Glutamyl-tRNA synthetase, EC 6.1.1.17
   ATP + L-glutamate + tRNA (Glu) => AMP + L-Glutamyl-tRNA(Glu) + Diphosphate  (cytosol)
   Genes: SA05_RS17345

Xylene degradation
1. 2-Hydroxy-6-oxo-7-methylocta-2,4-dienoate acylhydrolase
   2-Hydroxy-6-oxo-7-methylocta-2,4-dienoate + Water <=> proton + Isobutyrate, 2-Methylpropanoate + 2-Oxopent-4-enoate  (cytosol)
   Genes: WP_001098923.1 or SA05_RS17015
2. 2-hydroxymuconic semi-aldehyde (m-xylene)
   Acetate + proton + 2-Oxopent-4-enoate <=> 2-Hydroxy-6-oxo-hept-2,4-dienoate + Water  (cytosol)
   Genes: SA05_RS17015 or WP_001098923.1

Arachidonic acid metabolism
1. Glutathione Peroxidase, EC 1.11.1.9
   5(S)-HPETE(1-) + 2 Reduced glutathione => 5(S)-HETE + Oxidized glutathione + Water  (cytosol)
   Genes: WP_001181566.1 or SA05_RS09310

Histone phosphorylation
1. [Protein]-L-serine epimerase
   Protein serine <=> [Protein]-D-serine  (cytosol)
   Genes: SA05_RS19495 or WP_000201803.1
2. ATP:protein-L-histidine N(pi)-phosphotransferase
   ATP + Protein histidine => ADP + proton + Protein N-pros-phosphohistidine  (cytosol)
   Genes: SA05_RS24700 or WP_000095689.1 or SA05_RS17715

Limonene and pinene degradation
1. cis-2-Methyl-5-isopropylhexa-2,5-dienal dehydrogenase
   cis-2-Methyl-5-isopropylhexa-2,5-dienal + Water + Nicotinamide adenine dinucleotide <=> cis-2-Methyl-5-isopropylhexa-2,5-dienoic acid + 2 proton + Nicotinamide adenine dinucleotide - reduced  (cytosol)
   Genes: WP_000799940.1 or WP_001289141.1 or SA05_RS11035
2. trans-2-Methyl-5-isopropylhexa-2,5-dienal dehydrogenase
   Water + Nicotinamide adenine dinucleotide + trans-2-Methyl-5-isopropylhexa-2,5-dienal <=> 2 proton + Nicotinamide adenine dinucleotide - reduced + trans-2-Methyl-5-isopropylhexa-2,5-dienoic acid  (cytosol)
   Genes: SA05_RS11035 or WP_000799940.1 or WP_001289141.1

Naphthalene degradation
1. Spore photoproduct lyase (EC 4.1.99.-)
   2-Methylnaphthalene + Fumarate => Naphthyl-2-methyl-succinic acid  (cytosol)
   Genes: WP_001076978.1
2. Acetyl-CoA:acetoacetyl-CoA transferase, alpha subunit (EC 2.8.3.8), EC 2.8.3.-
   Naphthyl-2-methyl-succinic acid + Succinyl-CoA <=> Naphthyl-2-methyl-succinyl-CoA + Succinate  (cytosol)
   Genes: SA05_RS09390 and SA05_RS09390

D-Arginine and D-ornithine metabolism
1. Ornithine racemase
   Ornithine <=> D-ornithinium(1+)  (cytosol)
   Genes: SA05_RS17470 or SA05_RS19095

Oxalate metabolism
1. Oxalate:CoA ligase (AMP-forming), EC 6.2.1.8
   ATP + Coenzyme A + proton + oxalate(2-) <=> AMP + oxalyl-CoA + Diphosphate  (cytosol)
   Genes: SA05_RS16985 or WP_000153653.1

Cyanoamino acid metabolism
1. (Z)-phenylacetaldehyde-oxime hydro-lyase
   (Z)-Phenylacetaldehyde oxime <=> Benzyl cyanide + Water  (cytosol)
   Genes: SA05_RS13230 or SA05_RS18545 or WP_000197892.1

Aminophosphonate metabolism
1. phosphonoacetaldehyde hydrolase, EC 3.11.1.1
   Water + Phosphonoacetaldehyde => Acetaldehyde + hydrogenphosphate  (cytosol)
   Genes: WP_001079739.1 or SA05_RS22835

CoA catabolism
1. (R)-Pantetheine Amidohydrolase, EC 3.5.1.92
   Water + pantetheine => cysteaminium + (R)-Pantothenate  (cytosol)
   Genes: WP_000368450.1 or SA05_RS23940
2. ATP:Pantothenate 4-Phosphotransferase, EC 2.7.1.33
   N-[(R)-pantothenoyl]-L-cysteinate + ATP <=> N-((R)-4-Phosphopantothenoyl)-L-cysteine + ADP + proton  (cytosol)
   Genes: SA05_RS17170

Lipoate metabolism
1. RE1944, EC 2.3.1.65
   ATP + Lipoate <=> lipoyl-AMP(1-) + Diphosphate  (cytosol)
   Genes: SA05_RS20895 or SA05_RS20900

Phosphatidylinositol phosphate metabolism
1. RE3270C
   Water + 1-phosphatidyl-1D-myo-inositol 3-phosphate(3-) <=> 1-phosphatidyl-1D-myo-inositol(1-) + hydrogenphosphate  (cytosol)
   Genes: WP_000106854.1

Carbon fixation in photosynthetic organisms
1. Sedoheptulose 1,7-bisphosphate 1-phosphohydrolase
   Water + Sedoheptulose 1,7-bisphosphate => hydrogenphosphate + Sedoheptulose 7-phosphate  (cytosol)
   Genes: SA05_RS16785

Isoquinoline alkaloid biosynthesis
1. S-Adenosyl-L-methionine:5-hydroxyfuranocoumarin O-methyltransferase
   5-Hydroxyxanthotoxin + S-Adenosyl-L-methionine <=> S-Adenosyl-L-homocysteine + 5,8-Dimethoxypsoralen + proton  (cytosol)
   Genes: WP_006493488.1
2. S-Adenosyl-L-methionine:unsaturated-phospholipid methyltransferase
   S-Adenosyl-L-methionine + Phospholipid olefinic fatty acid <=> S-Adenosyl-L-homocysteine + proton + Phospholipid methylene fatty acid  (cytosol)
   Genes: SA05_RS19155

Bile acid synthesis
1. Alcohol Dehydrogenase Bile Acid Biosynthesis
   Nicotinamide adenine dinucleotide + 5beta-cholestane-3alpha,7alpha,26-triol <=> proton + Nicotinamide adenine dinucleotide - reduced + 3alpha,7alpha-dihydroxy-5beta-cholestan-26-al  (cytosol)
   Genes: SA05_RS15610 or WP_000152567.1 or SA05_RS14690 or WP_000864936.1 or SA05_RS25105